One subsystem of S59_minglc_871_04-11-2021 (andreas-wagner-uzh/community-assembly-2022), a genome-scale metabolic model of an organism or community that the file does not name: 3 reactions.
The model file names no subsystems; reactions are grouped by the subsystem or pathway that their identifiers have in BiGG, VMH, KEGG or MetaCyc, so a group may be only a fragment of its pathway.

1. Testosterone:NADP+ 17-oxidoreductase
   NADP + Testosterone ⇌ NADPH + H+ + Androstenedione  (cytosol)

2. 3beta-Hydroxyandrost-5-en-17-one 3-sulfate sulfohydrolase
   H2O + Dehydroepiandrosterone sulfate → Sulfate + DHA  (cytosol)

3. Estriol:NADP+ 17-oxidoreductase
   NADP + Estriol ⇌ NADPH + H+ + 16alpha-Hydroxyestrone  (cytosol)

Subsystem: Steroid hormone biosynthesis